bsubtilis (hollowjellyfish0405/GEM-Analysis-gapseq-AlphaGEM-Zebrafish): arsenic detoxification (mammals)
Organism: an organism or community that the file does not name
11 reactions and 4 genes.

1. Adenosine:phosphate alpha-D-ribosyltransferase, EC 2.4.2.1
   Phosphate + Adenosine <-> Adenine + Ribose 1-phosphate  (cytosol)
   Genes: sp_O31726_O31726 or sp_O34925_O34925 or sp_P46354_P46354
   KEGG R01561; MetaNetX MNXR103343

2. Deoxyadenosine:orthophosphate ribosyltransferase, EC 2.4.2.1
   Phosphate + Deoxyadenosine <-> Adenine + deoxyribose-1-phosphate  (cytosol)
   Genes: sp_O31726_O31726 or sp_O34925_O34925 or sp_P46354_P46354
   KEGG R02557; MetaNetX MNXR103344

3. Deoxyguanosine:orthophosphate ribosyltransferase, EC 2.4.2.2, 2.4.2.4
   Phosphate + Deoxyguanosine <-> Guanine + deoxyribose-1-phosphate  (cytosol)
   Genes: sp_O31726_O31726 or sp_O34925_O34925 or sp_P39142_P39142 or sp_P46354_P46354
   KEGG R01969; MetaNetX MNXR103346

4. guanosine:phosphate alpha-D-ribosyltransferase, EC 2.4.2.1
   Phosphate + Guanosine <-> Ribose 1-phosphate + Guanine  (cytosol)
   Genes: sp_O31726_O31726 or sp_O34925_O34925 or sp_P46354_P46354
   KEGG R02147; MetaNetX MNXR103345

5. inosine:phosphate alpha-D-ribosyltransferase, EC 2.4.2.1
   Phosphate + Inosine <-> Ribose 1-phosphate + HYXN  (cytosol)
   Genes: sp_O31726_O31726 or sp_O34925_O34925 or sp_P46354_P46354
   KEGG R01863; MetaNetX MNXR103347

6. Deoxyinosine:orthophosphate ribosyltransferase, EC 2.4.2.2, 2.4.2.4
   Phosphate + Deoxyinosine <-> HYXN + deoxyribose-1-phosphate  (cytosol)
   Genes: sp_O31726_O31726 or sp_O34925_O34925 or sp_P39142_P39142 or sp_P46354_P46354
   KEGG R02748; MetaNetX MNXR103348

7. deoxyuridine:orthophosphate 2-deoxy-D-ribosyltransferase, EC 2.4.2.2, 2.4.2.4
   Phosphate + Deoxyuridine <-> Uracil + deoxyribose-1-phosphate  (cytosol)
   Genes: sp_O31726_O31726 or sp_O34925_O34925 or sp_P39142_P39142 or sp_P46354_P46354
   KEGG R02484; MetaNetX MNXR97818

8. purine-nucleoside:phosphate ribosyltransferase, EC 2.4.2.1
   Phosphate + Nebularine <-> Ribose 1-phosphate + Purine  (cytosol)
   Genes: sp_O31726_O31726 or sp_O34925_O34925 or sp_P46354_P46354
   KEGG R08368; MetaNetX MNXR103350

9. N-Ribosylnicotinamide:orthophosphate ribosyltransferase, EC 2.4.2.1
   Phosphate + N-Ribosylnicotinamide -> H+ + Nicotinamide + Ribose 1-phosphate  (cytosol)
   Genes: sp_O31726_O31726 or sp_O34925_O34925 or sp_P46354_P46354
   KEGG R02294; MetaNetX MNXR103048

10. Nicotinate D-ribonucleoside:orthophosphate ribosyltransferase, EC 2.4.2.1
   Phosphate + Nicotinate D-ribonucleoside -> H+ + Ribose 1-phosphate + Niacin  (cytosol)
   Genes: sp_O31726_O31726 or sp_O34925_O34925 or sp_P46354_P46354
   KEGG R02295; MetaNetX MNXR102011

11. Xanthosine:orthophosphate ribosyltransferase, EC 2.4.2.1
   Phosphate + Xanthosine -> Ribose 1-phosphate + XAN  (cytosol)
   Genes: sp_O31726_O31726 or sp_O34925_O34925 or sp_P46354_P46354
   KEGG R02297; MetaNetX MNXR103349

Genes: sp_O31726_O31726, sp_O34925_O34925, sp_P46354_P46354, sp_P39142_P39142